Valine, leucine and isoleucine degradation - Psychrobacter sp. KFRI-CH2-11
KEGG pathway psyk00280
Organism: Psychrobacter sp. KFRI-CH2-11 (Prokaryotes > Bacteria > other Gammaproteobacteria > Psychrobacter)
The steps and any description are KEGG's general ones. This genome's genes are matched to them by orthology.
Class: Metabolism > Amino acid metabolism

## Leucine degradation, leucine => acetoacetate + acetyl-CoA (module M00036, partly present)
1) L-Leucine <=> 4-Methyl-2-oxopentanoate. L-Leucine + 2-Oxoglutarate <=> 4-Methyl-2-oxopentanoate + L-Glutamate (R01090, EC 2.6.1.42). Catalysed by branched-chain amino acid aminotransferase: AADH33_06070.
2) 4-Methyl-2-oxopentanoate + Enzyme N6-(lipoyl)lysine => [Dihydrolipoyllysine-residue (2-methylpropanoyl)transferase] S-(3-methylbutanoyl)dihydrolipoyllysine. Reaction R07601 then R07602. No gene is listed for this step.
3) [Dihydrolipoyllysine-residue (2-methylpropanoyl)transferase] S-(3-methylbutanoyl)dihydrolipoyllysine => 3-Methylbutanoyl-CoA + Enzyme N6-(dihydrolipoyl)lysine. Reaction R04097. No gene is listed for this step.
4) Enzyme N6-(dihydrolipoyl)lysine => Enzyme N6-(lipoyl)lysine. Enzyme N6-(dihydrolipoyl)lysine + NAD+ <=> Enzyme N6-(lipoyl)lysine + NADH + H+ (R07618, EC 1.8.1.4). Catalysed by dihydrolipoyl dehydrogenase: AADH33_08795, lpdA (AADH33_12335).
5) From the product of step 3: 3-Methylbutanoyl-CoA => 3-Methylcrotonyl-CoA. 3-Methylbutanoyl-CoA + FAD <=> 3-Methylcrotonyl-CoA + FADH2 (R04095, EC 1.3.8.4, 1.3.8.7). Catalysed by acyl-CoA dehydrogenase: AADH33_06110; isovaleryl-CoA dehydrogenase: AADH33_11065.
6) 3-Methylcrotonyl-CoA => 3-Methylglutaconyl-CoA. ATP + 3-Methylcrotonyl-CoA + HCO3- <=> ADP + Orthophosphate + 3-Methylglutaconyl-CoA (R04138, EC 6.4.1.4). Catalysed by 3-methylcrotonyl-CoA carboxylase alpha subunit: AADH33_11075; 3-methylcrotonyl-CoA carboxylase beta subunit: AADH33_11085.
7) 3-Methylglutaconyl-CoA <=> (S)-3-Hydroxy-3-methylglutaryl-CoA. (S)-3-Hydroxy-3-methylglutaryl-CoA <=> 3-Methylglutaconyl-CoA + H2O (R02085, EC 4.2.1.18). Catalysed by methylglutaconyl-CoA hydratase: AADH33_11080.
8) (S)-3-Hydroxy-3-methylglutaryl-CoA => Acetoacetate. (S)-3-Hydroxy-3-methylglutaryl-CoA <=> Acetyl-CoA + Acetoacetate (R01360, EC 4.1.3.4). Catalysed by hydroxymethylglutaryl-CoA lyase: AADH33_11070.

## Further reactions
* (S)-2-Methylbutanoyl-CoA => 2-Methylbut-2-enoyl-CoA. (S)-2-Methylbutanoyl-CoA + Acceptor <=> 2-Methylbut-2-enoyl-CoA + Reduced acceptor (R03172, EC 1.3.8.7). Catalysed by acyl-CoA dehydrogenase: AADH33_06110.
* 2-Methylbut-2-enoyl-CoA => (2S,3S)-3-Hydroxy-2-methylbutanoyl-CoA. (2S,3S)-3-Hydroxy-2-methylbutanoyl-CoA <=> 2-Methylbut-2-enoyl-CoA + H2O (R04204, EC 4.2.1.17). Catalysed by 3-hydroxyacyl-CoA dehydrogenase / enoyl-CoA hydratase / 3-hydroxybutyryl-CoA epimerase: AADH33_08230; 3-hydroxyacyl-CoA dehydrogenase / enoyl-CoA hydratase / 3-hydroxybutyryl-CoA epimerase / enoyl-CoA isomerase: fadB (AADH33_01400).
* (2S,3S)-3-Hydroxy-2-methylbutanoyl-CoA <=> 2-Methylacetoacetyl-CoA. (2S,3S)-3-Hydroxy-2-methylbutanoyl-CoA + NAD+ <=> 2-Methylacetoacetyl-CoA + NADH + H+ (R04203, EC 1.1.1.35). Catalysed by 3-hydroxyacyl-CoA dehydrogenase / enoyl-CoA hydratase / 3-hydroxybutyryl-CoA epimerase: AADH33_08230; 3-hydroxyacyl-CoA dehydrogenase / enoyl-CoA hydratase / 3-hydroxybutyryl-CoA epimerase / enoyl-CoA isomerase: fadB.
* 2-Methylacetoacetyl-CoA => Propanoyl-CoA + Acetyl-CoA. Propanoyl-CoA + Acetyl-CoA <=> CoA + 2-Methylacetoacetyl-CoA (R00927, EC 2.3.1.16). Catalysed by acetyl-CoA acyltransferase: fadA (AADH33_01405).
* Acetyl-CoA <=> Acetoacetyl-CoA. 2 Acetyl-CoA <=> CoA + Acetoacetyl-CoA (R00238, EC 2.3.1.16, 2.3.1.9). Catalysed by acetyl-CoA C-acetyltransferase: AADH33_05520, AADH33_11415; acetyl-CoA acyltransferase: fadA.
* 2-Methylpropanoyl-CoA => 2-Methylprop-2-enoyl-CoA. 2-Methylpropanoyl-CoA + Acceptor <=> 2-Methylprop-2-enoyl-CoA + Reduced acceptor (R02661, EC 1.3.8.7). Catalysed by acyl-CoA dehydrogenase: AADH33_06110.
* 2-Methylprop-2-enoyl-CoA => (S)-3-Hydroxyisobutyryl-CoA. 2-Methylprop-2-enoyl-CoA + H2O <=> (S)-3-Hydroxyisobutyryl-CoA (R04224, EC 4.2.1.17). Catalysed by 3-hydroxyacyl-CoA dehydrogenase / enoyl-CoA hydratase / 3-hydroxybutyryl-CoA epimerase: AADH33_08230; 3-hydroxyacyl-CoA dehydrogenase / enoyl-CoA hydratase / 3-hydroxybutyryl-CoA epimerase / enoyl-CoA isomerase: fadB.
* (S)-3-Hydroxyisobutyrate <=> (S)-Methylmalonate semialdehyde. (S)-3-Hydroxyisobutyrate + NAD+ <=> (S)-Methylmalonate semialdehyde + NADH + H+ (R05066, EC 1.1.1.31). Catalysed by 3-hydroxyisobutyrate dehydrogenase: mmsB (AADH33_07700).
* (S)-Methylmalonate semialdehyde => Methylmalonate. (S)-Methylmalonate semialdehyde + NAD+ + H2O <=> Methylmalonate + NADH + H+ (R03869, EC 1.2.1.3). Catalysed by aldehyde dehydrogenase (NAD+): AADH33_07760.
* 3-Methylcrotonyl-CoA <=> 3-Hydroxyisovaleryl-CoA. 3-Hydroxyisovaleryl-CoA <=> 3-Methylcrotonyl-CoA + H2O (R04137, EC 4.2.1.17). Catalysed by 3-hydroxyacyl-CoA dehydrogenase / enoyl-CoA hydratase / 3-hydroxybutyryl-CoA epimerase: AADH33_08230; 3-hydroxyacyl-CoA dehydrogenase / enoyl-CoA hydratase / 3-hydroxybutyryl-CoA epimerase / enoyl-CoA isomerase: fadB.
* Acetoacetate <=> Acetoacetyl-CoA. Succinyl-CoA + Acetoacetate <=> Succinate + Acetoacetyl-CoA (R00410, EC 2.8.3.5). Catalysed by 3-oxoacid CoA-transferase subunit A: AADH33_04695; 3-oxoacid CoA-transferase subunit B: AADH33_04700.
* L-Valine <=> 3-Methyl-2-oxobutanoic acid. L-Valine + 2-Oxoglutarate <=> 3-Methyl-2-oxobutanoic acid + L-Glutamate (R01214, EC 2.6.1.42). Catalysed by branched-chain amino acid aminotransferase: AADH33_06070.
* 2-Methyl-3-oxopropanoate => Propanoyl-CoA. 2-Methyl-3-oxopropanoate + CoA + NAD+ <=> Propanoyl-CoA + CO2 + NADH + H+ (R00922, EC 1.2.1.27). Catalysed by malonate-semialdehyde dehydrogenase (acetylating) / methylmalonate-semialdehyde dehydrogenase: AADH33_07720.
* L-Isoleucine <=> (S)-3-Methyl-2-oxopentanoic acid. L-Isoleucine + 2-Oxoglutarate <=> (S)-3-Methyl-2-oxopentanoic acid + L-Glutamate (R02199, EC 2.6.1.42). Catalysed by branched-chain amino acid aminotransferase: AADH33_06070.
* L-3-Aminoisobutanoate <=> (S)-Methylmalonate semialdehyde. L-3-Aminoisobutanoate + 2-Oxoglutarate <=> (S)-Methylmalonate semialdehyde + L-Glutamate (R04188, EC 2.6.1.22). Catalysed by 4-aminobutyrate aminotransferase / (S)-3-amino-2-methylpropionate transaminase / 5-aminovalerate transaminase: gabT (AADH33_08565).
